bg11-EX_photon_e478.046-treatment_6h_39Context_Model (extrevaro/e-merlin): Glycine and Serine Metabolism
Organism: an organism or community that the file does not name
5 reactions and 5 genes.
The model file names no subsystems; reactions are grouped by the subsystem or pathway that their identifiers have in BiGG, VMH, KEGG or MetaCyc, so a group may be only a fragment of its pathway.

reaction | equation | compartment | EC | gene rule | PMID
GHMT2r: Glycine hydroxymethyltransferase, reversible | 5,6,7,8-Tetrahydrofolate + L-Serine <=> H2O + Glycine + 5,10-Methylenetetrahydrofolate | cytosol | 2.1.2.1 | SGL_RS04690 | -
AGTi: Alanine glyoxylate aminotransferase  irreversible | L-Alanine + Glyoxylate <=> Pyruvate + Glycine | cytosol | 2.6.1.44 | SGL_RS11200 | -
HSDxi: Homoserine dehydrogenase  NADH   irreversible | H+ + NADH + L-Aspartate 4-semialdehyde <=> NAD+ + L-Homoserine | cytosol | 1.1.1.3 | SGL_RS14120 | -
PGCD: Phosphoglycerate dehydrogenase | NAD+ + 3-Phospho-D-glycerate => H+ + NADH + 3-Phosphohydroxypyruvate | cytosol | 1.1.1.95 | SGL_RS08600 | -
SERD_L: L-serine deaminase | L-Serine => Pyruvate + Ammonium | cytosol | 4.3.1.15, 4.3.1.17, 4.3.1.19 | SGL_RS06140 | -

Genes: SGL_RS04690, SGL_RS14120, SGL_RS11200, SGL_RS08600, SGL_RS06140